AGORA 1.03 Providencia rettgeri DSM 1131: NAD metabolism
Organism: Providencia rettgeri DSM 1131
19 reactions and 22 genes.

reaction | equation | compartment | EC | gene rule | PMID
L-aspartate oxidase | L-aspartate(1-) + H2O + O2 -> Hydrogen peroxide + Ammonium + Oxaloacetate | cytosol | 1.4.3.16, 1.4.3.2 | 521000.6.peg.740 | -
L-aspartate oxidase | L-aspartate(1-) + O2 -> Hydrogen peroxide + H+ + Iminoaspartate | cytosol | 1.4.3.16 | 521000.6.peg.740 | -
quinolinate synthase | Dihydroxyacetone phosphate + Iminoaspartate -> 2 H2O + phosphate + quinolinate(2-) | cytosol | 2.5.1.72 | 521000.6.peg.3164 | -
Nicotinate-Nucleotide Diphosphorylase (Carboxylating) | 2 H+ + 5-Phospho-alpha-D-ribose 1-diphosphate + quinolinate(2-) -> CO2 + Nicotinate D-ribonucleotide + Diphosphate | cytosol | 2.4.2.19 | 521000.6.peg.411 | -
Nicotinate-Nucleotide Adenylyltransferase | ATP + H+ + Nicotinate D-ribonucleotide -> Deamino-NAD+ + Diphosphate | cytosol | 2.7.7.1, 2.7.7.18 | 521000.6.peg.2818 | -
NAD synthase (nh3) | ATP + Deamino-NAD+ + Ammonium -> AMP + H+ + NAD+ + Diphosphate | cytosol | 6.3.1.5, 6.3.5.1 | 521000.6.peg.647 | -
NAD Synthase (Glutamine-Hydrolysing) | ATP + Deamino-NAD+ + L-glutamine + H2O -> AMP + L-glutamate(1-) + H+ + NAD+ + Diphosphate | cytosol | 6.3.5.1 | 521000.6.peg.647 | -
Nicotinate D-Ribonucleotide Phosphohydrolase | H2O + Nicotinate D-ribonucleotide -> Nicotinate D-ribonucleoside + phosphate | cytosol | 3.1.3.-, 3.1.3.5 | 521000.6.peg.1129 or 521000.6.peg.2127 or 521000.6.peg.2582 | -
L-aspartate oxidase | L-aspartate(1-) + FMN -> Reduced FMN + H+ + Iminoaspartate | cytosol | - | 521000.6.peg.740 | -
NAD Kinase | ATP + NAD+ -> ADP + H+ + NADP+ | cytosol | 2.7.1.23 | 521000.6.peg.731 | -
NAD kinase (dTTP) | dTTP + NAD+ -> dTDP + H+ + NADP+ | cytosol | 2.7.1.23 | 521000.6.peg.731 | -
nicotinamide-nucleotide adenylyltransferase | ATP + H+ + NMN -> NAD+ + Diphosphate | cytosol | 2.7.7.1, 2.7.7.18 | 521000.6.peg.4249 | -
NMN phosphatase | ADP + H+ + NMN -> ATP + N-Ribosylnicotinamide | cytosol | - | 521000.6.peg.4249 | -
Purine-Nucleoside Phosphorylase | phosphate + N-Ribosylnicotinamide <-> H+ + Nicotinamide + alpha-D-Ribose 1-phosphate | cytosol | 2.4.2, 2.4.2.1 | 521000.6.peg.1593 or 521000.6.peg.2584 or 521000.6.peg.4264 or 521000.6.peg.780 | -
nicotinamidase | H2O + Nicotinamide -> Nicotinate + Ammonium | cytosol | 3.5.1.19 | 521000.6.peg.1877 | -
NAPRTase | H+ + Nicotinate + 5-Phospho-alpha-D-ribose 1-diphosphate -> Nicotinate D-ribonucleotide + Diphosphate | cytosol | 2.4.2.11 | 521000.6.peg.2794 | -
Nucleotide Phosphatase | H+ + Nicotinate + alpha-D-Ribose 1-phosphate -> Nicotinate D-ribonucleoside + phosphate | cytosol | 2.4.2.1 | (521000.6.peg.2144 and 521000.6.peg.2148) or (521000.6.peg.2148 and 521000.6.peg.3840) | -
NAD(P) transhydrogenase (B-specific) | NAD+ + NADPH <-> NADH + NADP+ | cytosol | - | 521000.6.peg.1730 or (521000.6.peg.2193 and 521000.6.peg.2194) | -
NAD(P) transhydrogenase | 2 H+ [extracellular space] + NADH [cytosol] + NADP+ [cytosol] -> 2 H+ [cytosol] + NAD+ [cytosol] + NADPH [cytosol] | several | 1.6.1.1 | 521000.6.peg.1730 or (521000.6.peg.2193 and 521000.6.peg.2194) | -

Genes: 521000.6.peg.740, 521000.6.peg.731, 521000.6.peg.647, 521000.6.peg.2794, 521000.6.peg.4249, 521000.6.peg.1877, 521000.6.peg.2818, 521000.6.peg.411, 521000.6.peg.2144, 521000.6.peg.2148, 521000.6.peg.3840, 521000.6.peg.1129, 521000.6.peg.2127, 521000.6.peg.2582, 521000.6.peg.1593, 521000.6.peg.2584, 521000.6.peg.4264, 521000.6.peg.780, 521000.6.peg.3164, 521000.6.peg.1730, 521000.6.peg.2193, 521000.6.peg.2194